EMBL GEMs Rhizobium leguminosarum bv trifolii WSM1689: Vitamins and Cofactor Biosynthesis
Organism: Rhizobium leguminosarum bv trifolii WSM1689
4 reactions and 4 genes.
The model file names no subsystems; reactions are grouped by the subsystem or pathway that their identifiers have in BiGG, VMH, KEGG or MetaCyc, so a group may be only a fragment of its pathway.

1. Acyl Carrier Protein Synthase (ACPS), EC 3.6.1.-
   CoA + H2O -> 2 H+ + Pantetheine 4'-phosphate + Adenosine 3',5'-bisphosphate  (cytosol)
   Genes: WP_025395478.1

2. Phosphopantothenate-cysteine ligase (PPNCL), EC 6.3.2.5
   D-4'-Phosphopantothenate + CTP + L-Cysteine -> N-((R)-4-Phosphopantothenoyl)-L-cysteine + CDP + H+ + Phosphate  (cytosol)
   Genes: WP_025396827.1

3. Oxygen Independent coproporphyrinogen-III oxidase (CPPPGOAN2)
   2 S-Adenosyl-L-methionine + Coproporphyrinogen III + 2 NADPH + 2 Ferredoxin (oxidized form 4:2) -> 2 CO2 + 2 5'-Deoxyadenosine + 2 H+ + 2 L-Methionine + 2 NADP+ + Protoporphyrinogen IX + 2 Ferredoxin (reduced form 4:2)  (cytosol)
   Genes: WP_025392885.1

4. 2C-methyl-D-erythritol 2,4 cyclodiphosphate dehydratase (MECDPDH4)
   2-C-methyl-D-erythritol 2,4-cyclodiphosphate + H+ + Ferredoxin (reduced form 4:2) -> 1-hydroxy-2-methyl-2-(E)-butenyl 4-diphosphate + H2O + Ferredoxin (oxidized form 4:2)  (cytosol)
   Genes: WP_025396418.1

Genes: WP_025395478.1, WP_025392885.1, WP_025396418.1, WP_025396827.1